Lysine biosynthesis in Helicobacter pylori (strain Cuz20)
Subsystem of Path2Models BMID000000142255, a genome-scale metabolic model of Helicobacter pylori (strain Cuz20). It holds 12 reactions and 10 genes.
The model assigns no subsystems; reactions are grouped by the KEGG pathway of their KEGG reaction, so a group may be only a fragment of its pathway. Arrows are two-way because the pipeline did not curate directions.

1. ATP:L-aspartate 4-phosphotransferase (MNXR861_i), EC 2.7.2.4
   ATP + L-aspartate(1-) <=> 4-phosphonato-L-aspartic acid(2-) + ADP  (intracellular)
   Genes: HPCU_06250

2. L-Aspartate-4-semialdehyde:NADP+ oxidoreductase (phosphorylating) (MNXR832_i), EC 1.2.1.11
   H(+) + 4-phosphonato-L-aspartic acid(2-) + NADPH <=> L-aspartate 4-semialdehyde + NADP(+) + phosphate  (intracellular)
   Genes: HPCU_06060

3. L-Homoserine:NAD+ oxidoreductase (MNXR3044_i), EC 1.1.1.3
   H(+) + NADH(2-) + L-aspartate 4-semialdehyde <=> L-homoserine zwitterion + NAD(+)  (intracellular)
   Genes: HPCU_04350

4. L-homoserine:NADP+ oxidoreductase (MNXR3045_i), EC 1.1.1.3
   H(+) + L-aspartate 4-semialdehyde + NADPH <=> L-homoserine zwitterion + NADP(+)  (intracellular)
   Genes: HPCU_04350

5. 2,3,4,5-Tetrahydrodipicolinate:NADP+ oxidoreductase (MNXR1556_i), EC 1.3.1.26
   H(+) + NADPH + (S)-2,3-dihydrodipicolinate <=> (S)-2,3,4,5-tetrahydrodipicolinate(2-) + NADP(+)  (intracellular)
   Genes: HPCU_02775

6. 2,3,4,5-Tetrahydrodipicolinate:NAD+ oxidoreductase (MNXR15595_i), EC 1.3.1.26
   H(+) + NADH(2-) + (S)-2,3-dihydrodipicolinate <=> (S)-2,3,4,5-tetrahydrodipicolinate(2-) + NAD(+)  (intracellular)
   Genes: HPCU_02775

7. Succinyl-CoA:2,3,4,5-tetrahydropyridine-2,6-dicarboxylate N-succinyltransferase (MNXR5036_i), EC 2.3.1.117
   H2O + (S)-2,3,4,5-tetrahydrodipicolinate(2-) + succinyl-CoA(5-) <=> CoA + L-2-succinylamino-6-oxoheptanedioate(3-)  (intracellular)
   Genes: HPCU_03415

8. L-aspartate-4-semialdehyde hydro-lyase [adding pyruvate and cyclizing; (2S,4S)-4-hydroxy-2,3,4,5-tetrahydrodipicolinate-forming] (MNXR61396_i), EC 4.3.3.-, 4.3.3.7
   pyruvate + L-aspartate 4-semialdehyde <=> H(+) + H2O + (4S)-4-hydroxy-2,3,4,5-tetrahydro-(2S)-dipicolinate  (intracellular)
   Genes: HPCU_02505

9. UDP-N-acetylmuramoyl-L-alanyl-D-glutamyl-meso-2,6-diaminoheptanedioate:D-alanyl-D-alanine ligase(ADP-forming) (MNXR5251_i), EC 6.3.2.10, 6.3.2.15
   H(+) + UDP-N-acetylmuramoyl-L-alanyl-D-glutamyl-6-carboxy-L-lysyl-D-alanyl-D-alanine + ADP + phosphate <=> UDP-N-acetylmuramoyl-L-alanyl-D-gamma-glutamyl-meso-2,6-diaminoheptanedioate(4-) + ATP + D-alanyl-D-alanine  (intracellular)
   Genes: HPCU_03945

10. UDP-N-acetylmuramoyl-L-alanyl-D-glutamate:(L)-meso-2,6-diaminoheptanedioate gamma-ligase (ADP-forming) (MNXR5186_i), EC 6.3.2.13
   H(+) + UDP-N-acetylmuramoyl-L-alanyl-D-gamma-glutamyl-meso-2,6-diaminoheptanedioate(4-) + ADP + phosphate <=> ATP + meso-2,6-diaminopimelic acid dizwitterion + UDP-N-acetylmuramoyl-L-alanyl-D-glutamate(4-)  (intracellular)
   Genes: HPCU_07530

11. LL-2,6-Diaminoheptanedioate 2-epimerase (MNXR1432_i), EC 5.1.1.7
   (2S,6S)-2,6-diaminopimelic acid dizwitterion <=> meso-2,6-diaminopimelic acid dizwitterion  (intracellular)
   Genes: HPCU_03095

12. N-Succinyl-LL-2,6-diaminoheptanedioate amidohydrolase (MNXR4792_i), EC 3.5.1.18
   succinate(2-) + (2S,6S)-2,6-diaminopimelic acid dizwitterion <=> N-(3-carboxylatopropionyl)-LL-2,6-diaminopimelate(2-) + H2O  (intracellular)
   Genes: HPCU_01365